Methionine Biosynthesis (SMP0394513)

Organism: Fusobacterium periodonticum 1_1_41FAA
Category: Metabolite Pathway / Metabolic
Propagated by homology from SMP0000834

Description
This pathway shows the biosynthesis of methionine, which is an energy-costly process. Lysine biosynthesis produces L-Aspartate-semialdehyde, which later on is catalyzed to L-homoserine by bifunctional aspartokinase (also named homoserine dehydrogenase) 1 and 2. Homoserine is then activated by O-succinylation to form O-succinyl-L-homoserine via homoserine O-succinyltransferase (metA). Combining with L-cysteine, O-succinyl-L-homoserine form L-cystathionine and succinic acid by cystathionine gamma-synthase (metB). Cleavage of L-cystathionine by cystathionine beta-lyase (metC) or Protein MalY(as ) generates two small molecules: homocysteine and 2-aminoprop-2-enoate. Methionine synthase(MetH) or 5-methyltetrahydropteroyltriglutamate--homocysteine methyltransferase(MetE) will catalyzehomocysteine to form the final product: methionine. In E.coli, MetH can only function with existence of cobalamin (Vitamin B12), which can be available in the guy; without cobalamin, MetE will not be repressed so that it will catalyze the methionine. Methionine can be transported out of cell (into periplasmic space) by leucine efflux transporter.